One subsystem of Generated by homology with MetaCyc database (JunGeng/Microbiota-D3), a genome-scale metabolic model of an organism or community that the file does not name: 5 reactions and 5 genes.

reaction | equation | compartment | EC | gene rule | PMID
glucose-6-phosphate dehydrogenase;glucose-6-phosphate 1-dehydrogenase;NADP+-dependent glucose-6-phosphate dehydrogenase | D-glucose-6-phosphate + NADP+ => 6-phospho D-glucono-1,5-lactone + NADPH + H+ | system | 1.1.1.49 | WP_003500840.1 | -
glyceraldehyde-3-phosphate dehydrogenase;NAD-dependent glyceraldehyde-3-phosphate dehydrogenase;NAD+-dependent glyceraldehyde-3-phosphate dehydrogenase;glyceraldehyde 3-phosphate dehydrogenase | D-glyceraldehyde 3-phosphate + NAD+ + phosphate <=> 3-phospho-D-glyceroyl-phosphate + NADH + H+ | system | 1.2.1.12 | WP_003498919.1 | -
phosphoglycerate kinase;3-phosphoglycerate kinase | ATP + 3-phospho-D-glycerate <=> ADP + 3-phospho-D-glyceroyl-phosphate | system | 2.7.2.3 | WP_003498917.1 | -
enolase;phosphoglycerate enolase;phosphopyruvate hydratase | 2-phospho-D-glycerate <=> phosphoenolpyruvate + H2O | system | 4.2.1.11 | WP_003507735.1 | -
pyruvate kinase | ADP + phosphoenolpyruvate + H+ => ATP + pyruvate | system | 2.7.1.40 | WP_003498975.1 | -

Genes: WP_003500840.1, WP_003498919.1, WP_003507735.1, WP_003498917.1, WP_003498975.1

Subsystem: Entner-Doudoroff pathway I